Folate metabolism in Escherichia coli KTE118
Subsystem of AGORA2 Escherichia coli KTE118, a genome-scale metabolic model of Escherichia coli KTE118, version 2.01. It holds 29 reactions and 32 genes.

- chorismate + L-glutamine -> 4-amino-4-deoxychorismate + L-glutamate in the cytosol. 4-amino-4-deoxychorismate synthase (EC 2.6.1.85), encoded by 1182709.3.2765_22.peg or 1182709.3.4591_21.peg.
- 4-amino-4-deoxychorismate -> 4-Aminobenzoate + H+ + Pyruvate in the cytosol. 4-aminobenzoate synthase (EC 4.1.3.38), encoded by 1182709.3.2020.peg.
- 2-Amino-4-hydroxy-6-hydroxymethyl-7,8-dihydropteridine + 4-Aminobenzoate -> Dihydropteroate + H2O in the cytosol. dihydropteroate synthase (EC 2.5.1.15), encoded by (WP_000764750.1 or A1Y5_RS03410) or WP_000445244.1.
- ATP + Dihydropteroate + L-glutamate -> ADP + 7,8-Dihydrofolate + H+ + phosphate in the cytosol. dihydrofolate synthase (EC 6.3.2.12), encoded by 1182709.3.3380_11_19.peg.
- 7,8-Dihydrofolate + NADP+ <-> Folate + NADPH in the cytosol. dihydrofolate reductase (EC 1.5.1.3), encoded by A1Y5_RS12135 or (WP_000624375.1 or A1Y5_RS19260).
- 7,8-Dihydrofolate + H+ + NADPH <-> NADP+ + 5,6,7,8-Tetrahydrofolate in the cytosol. Dihydrofolate Reductase (EC 1.5.1.3), encoded by 1182709.3.1030_12.peg.
- 5-formyltetrahydrofolate(2-) + L-glutamate <-> H+ + N-Formyl-L-glutamate + 5,6,7,8-Tetrahydrofolate in the cytosol. 5-Formyltetrahydrofolate:L-glutamate N-formiminotransferase, encoded by WP_000004421.1 or A1Y5_RS02900.
- ATP + L-glutamate + 5,6,7,8-Tetrahydrofolate -> ADP + H+ + phosphate + Tetrahydrofolyl-[Glu](2) in the cytosol. TetrahydrofolateL-glutamate gamma-ligase (ADP-forming) (EC 6.3.2.17), encoded by 1182709.3.3380_11_19.peg.
- 5-Formiminotetrahydrofolate + L-glutamate <-> N-Formimidoyl-L-glutamate + H+ + 5,6,7,8-Tetrahydrofolate in the cytosol. Glutamate formiminotransferase (EC 2.1.2.5) @ Glutamate formyltransferase, encoded by A1Y5_RS02900 or WP_000004421.1.
- Glycine + NAD+ + 5,6,7,8-Tetrahydrofolate -> CO2 + 5,10-Methylenetetrahydrofolate + NADH + Ammonium in the cytosol. Glycine Cleavage System (EC 2.1.2.10), encoded by A1Y5_RS07260 or WP_001028626.1.
- 5-Methyltetrahydrofolate + NADP+ <-> 2 H+ + 5,10-Methylenetetrahydrofolate + NADPH in the cytosol. methylenetetrahydrofolate reductase NADPH2 (EC 1.5.1.20), encoded by A1Y5_RS22410 or WP_000007515.1.
- 5,10-Methylenetetrahydrofolate + NADP+ <-> 5,10-Methenyltetrahydrofolate + NADPH in the cytosol. Methylenetetrahydrofolate Dehydrogenase (NADP) (EC 1.5.1.5), encoded by A1Y5_RS17015 and A1Y5_RS17015.
- 5-formyltetrahydrofolate(2-) + H+ <-> H2O + 5,10-Methenyltetrahydrofolate in the cytosol. aminomethyltransferase, encoded by A1Y5_RS07260 or WP_001028626.1.
- H2O + 5,10-Methenyltetrahydrofolate <-> 10-Formyltetrahydrofolate + H+ in the cytosol. Methenyltetrahydrofolate Cyclohydrolase (EC 3.5.4.9), encoded by A1Y5_RS17015 and A1Y5_RS17015.
- 10-Formyltetrahydrofolate + ATP + 4 L-glutamate -> 10-formyltetrahydrofolate-[Glu](5) + ADP + 3 H2O + H+ + phosphate in the cytosol. Folylpolyglutamate Synthetase (10Fthf) (EC 6.3.2.17), encoded by A1Y5_RS08255 and A1Y5_RS08255.
- 10-Formyltetrahydrofolate + H2O -> Formate + H+ + 5,6,7,8-Tetrahydrofolate in the cytosol. formyltetrahydrofolate deformylase (EC 3.5.1.10), encoded by WP_000555849.1 or A1Y5_RS13690.
- N2-Formyl-N1-(5-phospho-D-ribosyl)glycinamide + 2 H+ + 5,6,7,8-Tetrahydrofolate <-> N1-(5-Phospho-D-ribosyl)glycinamide + H2O + 5,10-Methenyltetrahydrofolate in the cytosol. rxn03005, encoded by WP_001028626.1 or A1Y5_RS07260.
- 2-Amino-4-hydroxy-6-hydroxymethyl-7,8-dihydropteridine diphosphate + 4-Aminobenzoate -> Dihydropteroate + Diphosphate in the cytosol. dihydropteroate synthase (EC 2.5.1.15), encoded by 1182709.3.4411.peg.
- 7,8-dihydroneopterin 3-triphosphate(4-) + 3 H2O -> Dihydroneopterin + 2 H+ + 3 phosphate in the cytosol. alkaline phosphatase (Dihydroneopterin) (EC 3.1.3.1), encoded by WP_000814404.1 or A1Y5_RS17735.
- Dihydroneopterin -> 2-Amino-4-hydroxy-6-hydroxymethyl-7,8-dihydropteridine + glycolaldehyde in the cytosol. dihydroneopterin aldolase (EC 4.1.2.25), encoded by 1182709.3.4303_7.peg.
- 2-Amino-4-hydroxy-6-hydroxymethyl-7,8-dihydropteridine + ATP -> 2-Amino-4-hydroxy-6-hydroxymethyl-7,8-dihydropteridine diphosphate + AMP + H+ in the cytosol. 2-amino-4-hydroxy-6-hydroxymethyldihydropteridine diphosphokinase (EC 2.7.6.3), encoded by 1182709.3.1134.peg.
- meso-2,6-Diaminoheptanedioate + H2O + NADP+ <-> H+ + L-2-Amino-6-oxopimelate + NADPH + Ammonium in the cytosol. Meso-diaminopimelate D-dehydrogenase (EC 1.4.1.16), encoded by 1182709.3.3986.peg.
- 7,8-dihydroneopterin 3-triphosphate(4-) + H2O -> Dihydroneopterin monophosphate + H+ + Diphosphate in the cytosol. Dihydroneopterin triphosphate pyrophosphatase (EC 3.6.1.-), no gene assigned.
- Dihydroneopterin monophosphate + H2O -> Dihydroneopterin + phosphate in the cytosol. Dihydroneopterin monophosphate dephosphorylase (EC 3.6.1.-), no gene assigned.
- 5-formyltetrahydrofolate(2-) + ATP -> ADP + 5,10-Methenyltetrahydrofolate + phosphate in the cytosol. 5-Formethyltetrahydrofolate Cyclo-Ligase (EC 6.3.3.2), encoded by WP_000192752.1 or A1Y5_RS05110.
- GTP + H2O -> Formamidopyrimidine nucleoside triphosphate in the cytosol. GTP 7, 8-8, 9-Dihydrolase (EC 3.5.4.16), encoded by A1Y5_RS09040 or (A1Y5_RS00850 or WP_001065732.1).
- Formamidopyrimidine nucleoside triphosphate + H2O -> 2,5-Diaminopyrimidine nucleoside triphosphate + Formate + H+ in the cytosol. Formamidopyrimidine Nucleoside Triphosphate 7, 8-8, 9-Dihydrolase (EC 3.5.4.16), encoded by A1Y5_RS09040 or (WP_001065732.1 or A1Y5_RS00850).
- 2,5-Diaminopyrimidine nucleoside triphosphate -> 2,5-Diamino-6-(5-triphosphoryl-3,4-trihydroxy-2-oxopentyl)- amino-4-oxopyrimidine in the cytosol. GTP 7, 8-8, 9-Dihydrolase (EC 3.5.4.16), encoded by A1Y5_RS09040 or (A1Y5_RS00850 or WP_001065732.1).
- 7,8-dihydroneopterin 3-triphosphate(4-) + H2O -> 2,5-Diamino-6-(5-triphosphoryl-3,4-trihydroxy-2-oxopentyl)- amino-4-oxopyrimidine in the cytosol. 2-Amino-4-Hydroxy-6- (Erythro-1, 2, 3-Trihydroxypropyl) Dihydropteridine Triphosphate 7, 8-8, 9-Dihydrolase (EC 3.5.4.16), encoded by A1Y5_RS09040 or (WP_001065732.1 or A1Y5_RS00850).